Cardiolipin Biosynthesis CL(18:1(9Z)/22:5(7Z,10Z,13Z,16Z,19Z)/22:5(4Z,7Z,10Z,13Z,16Z)/18:0) (SMP0094685, PW095706)

Organism: Rattus norvegicus
Category: Metabolic

Summary:
Cardiolipin (CL) is an important component of the inner mitochondrial membrane where it constitutes about 20% of the total lipid composition. It is essential for the optimal function of numerous enzymes that are involved in mitochondrial energy metabolism (Wikipedia). Cardiolipin biosynthesis occurs mainly in the mitochondria, but there also exists an alternative synthesis route for CDP-diacylglycerol that takes place in the endoplasmic reticulum. This second route may supplement this pathway. All membrane-localized enzymes are coloured dark green in the image. First, dihydroxyacetone phosphate (or glycerone phosphate) from glycolysis is used by the cytosolic enzyme glycerol-3-phosphate dehydrogenase [NAD(+)] to synthesize sn-glycerol 3-phosphate. Second, the mitochondrial outer membrane enzyme glycerol-3-phosphate acyltransferase esterifies an acyl-group to the sn-1 position of sn-glycerol 3-phosphate to form 1-acyl-sn-glycerol 3-phosphate (lysophosphatidic acid or LPA). Third, the enzyme 1-acyl-sn-glycerol-3-phosphate acyltransferase converts LPA into phosphatidic acid (PA or 1,2-diacyl-sn-glycerol 3-phosphate) by esterifying an acyl-group to the sn-2 position of the glycerol backbone. PA is then transferred to the inner mitochondrial membrane to continue cardiolipin synthesis. Fourth, magnesium-dependent phosphatidate cytidylyltransferase catalyzes the conversion of PA into CDP-diacylglycerol. Fifth, CDP-diacylglycerol--glycerol-3-phosphate 3-phosphatidyltransferase synthesizes phosphatidylglycerophosphate (PGP). Sixth, phosphatidylglycerophosphatase and protein-tyrosine phosphatase dephosphorylates PGP to form phosphatidylglycerol (PG). Last, cardiolipin synthase catalyzes the synthesis of cardiolipin by transferring a phosphatidyl group from a second CDP-diacylglycerol to PG. It requires a divalent metal cation cofactor.

Proteins:
Phosphatidate cytidylyltransferase (Cds2, G3V8W2); Phosphatidylglycerophosphatase and protein-tyrosine phosphatase 1 (Ptpmt1, G3V7B6); CDP-diacylglycerol--glycerol-3-phosphate 3-phosphatidyltransferase (Pgs1, D4A5W8); Cardiolipin synthase (CMP-forming) (Crls1, Q5U2V5); Glycerol-3-phosphate dehydrogenase [NAD(+)] (Gpd1l, D3ZAP9); Glycerol-3-phosphate acyltransferase 2, mitochondrial (Gpat2, D3ZI76); 1-acylglycerol-3-phosphate O-acyltransferase 1

Metabolites:
CDP-DG(18:1(9Z)/22:5(7Z,10Z,13Z,16Z,19Z)); CDP-DG(22:5(4Z,7Z,10Z,13Z,16Z)/18:0); CL(18:1(9Z)/22:5(7Z,10Z,13Z,16Z,19Z)/22:5(4Z,7Z,10Z,13Z,16Z)/18:0); Clupanodonoyl-CoA; Coenzyme A; Cytidine monophosphate; Cytidine triphosphate; Dihydroxyacetone phosphate; Glycerol 3-phosphate; Hydrogen Ion; LPA(18:1(9Z)/0:0); NAD; NADH; Oleoyl-CoA; PA(18:1(9Z)/22:5(7Z,10Z,13Z,16Z,19Z)); PG(18:1(9Z)/22:5(7Z,10Z,13Z,16Z,19Z)); PGP(18:1(9Z)/22:5(7Z,10Z,13Z,16Z,19Z)); Phosphate; Pyrophosphate; Water

Reactions and transport:
1. NADH + Dihydroxyacetone phosphate + Hydrogen Ion => NAD + Glycerol 3-phosphate; enzyme: Glycerol-3-phosphate dehydrogenase [NAD(+)], cytoplasmic (Gpd1l)
2. Oleoyl-CoA + Glycerol 3-phosphate => Coenzyme A + LPA(18:1(9Z)/0:0); enzyme: Glycerol-3-phosphate acyltransferase 2, mitochondrial (Gpat2)
3. Clupanodonoyl-CoA + LPA(18:1(9Z)/0:0) => Coenzyme A + PA(18:1(9Z)/22:5(7Z,10Z,13Z,16Z,19Z)); enzyme: 1-acylglycerol-3-phosphate O-acyltransferase 1
4. Transport: PA(18:1(9Z)/22:5(7Z,10Z,13Z,16Z,19Z)) [Mitochondrial Outer Membrane] => PA(18:1(9Z)/22:5(7Z,10Z,13Z,16Z,19Z)) [Mitochondrial Inner Membrane]
5. Cytidine triphosphate + PA(18:1(9Z)/22:5(7Z,10Z,13Z,16Z,19Z)) => CDP-DG(18:1(9Z)/22:5(7Z,10Z,13Z,16Z,19Z)) + Pyrophosphate; enzyme: Phosphatidate cytidylyltransferase (Cds2); EC 2.7.7.41
6. CDP-DG(18:1(9Z)/22:5(7Z,10Z,13Z,16Z,19Z)) + Glycerol 3-phosphate => Cytidine monophosphate + PGP(18:1(9Z)/22:5(7Z,10Z,13Z,16Z,19Z)); enzyme: CDP-diacylglycerol--glycerol-3-phosphate 3-phosphatidyltransferase (Pgs1); EC 2.7.8.5
7. Water + PGP(18:1(9Z)/22:5(7Z,10Z,13Z,16Z,19Z)) => PG(18:1(9Z)/22:5(7Z,10Z,13Z,16Z,19Z)) + Phosphate; enzyme: Phosphatidylglycerophosphatase and protein-tyrosine phosphatase 1 (Ptpmt1)
8. CDP-DG(22:5(4Z,7Z,10Z,13Z,16Z)/18:0) + PG(18:1(9Z)/22:5(7Z,10Z,13Z,16Z,19Z)) => Cytidine monophosphate + CL(18:1(9Z)/22:5(7Z,10Z,13Z,16Z,19Z)/22:5(4Z,7Z,10Z,13Z,16Z)/18:0); enzyme: Cardiolipin synthase (CMP-forming) (Crls1)

Linked pathways:
Glycolysis via Dihydroxyacetone phosphate